SRR9205580.asm1 (Gibbons-Lab/2021_microbiome_course_data): Terpenoid backbone biosynthesis
Organism: an organism or community that the file does not name
6 reactions and 4 genes.
The model file names no subsystems; reactions are grouped by the subsystem or pathway that their identifiers have in BiGG, VMH, KEGG or MetaCyc, so a group may be only a fragment of its pathway.

1. MECDPDH4E
   2-C-methyl-D-erythritol 2,4-cyclodiphosphate + Reduced ferredoxin + H+ <-> Oxidized ferredoxin + 1-hydroxy-2-methyl-2-(E)-butenyl 4-diphosphate + H2O  (cytosol)
   Genes: k141_25_33

2. 1-hydroxy-2-methyl-2-(E)-butenyl 4-diphosphate reductase (dmpp) (DMPPS_syn), EC 1.17.1.2
   1-hydroxy-2-methyl-2-(E)-butenyl 4-diphosphate + H+ + NADPH -> Dimethylallyl diphosphate + H2O + NADP+  (cytosol)
   Genes: k141_34_78

3. 1-hydroxy-2-methyl-2-(E)-butenyl 4-diphosphate reductase (ipdp) (IPDPS_syn), EC 1.17.1.2
   1-hydroxy-2-methyl-2-(E)-butenyl 4-diphosphate + H+ + NADPH -> H2O + Isopentenyl diphosphate + NADP+  (cytosol)
   Genes: k141_34_78

4. Geranylgeranyltranstransferase (GGTT), EC 2.5.1.81
   Geranylgeranyl diphosphate + Isopentenyl diphosphate -> All trans Pentaprenyl diphosphate + Diphosphate  (cytosol)
   Genes: k141_17_21 or k141_34_128

5. Trans pentaprenyltranstransferase (PPTT), EC 2.5.1.-
   Isopentenyl diphosphate + All trans Pentaprenyl diphosphate -> All trans Hexaprenyl diphosphate + Diphosphate  (cytosol)
   Genes: k141_34_128

6. 2C-methyl-D-erythritol 2,4 cyclodiphosphate dehydratase (MECDPDH_syn)
   2-C-methyl-D-erythritol 2,4-cyclodiphosphate + NADPH -> 1-hydroxy-2-methyl-2-(E)-butenyl 4-diphosphate + H2O + NADP+  (cytosol)
   Genes: k141_25_33